Cardiolipin Biosynthesis CL(18:4(6Z,9Z,12Z,15Z)/20:3(11Z,14Z,17Z)/14:0/14:0) (SMP0248219)

Organism: Homo sapiens
Category: Metabolite Pathway / Metabolic

Reactions among these elements:
1. Dihydroxyacetone phosphate + NADH => Glycerol 3-phosphate + NAD; catalysed by Glycerol-3-phosphate dehydrogenase [NAD(+)], cytoplasmic (GPD1)
2. Stearidonoyl-CoA + Glycerol 3-phosphate => Coenzyme A + LysoPA(18:4(6Z,9Z,12Z,15Z)/0:0); catalysed by Glycerol-3-phosphate acyltransferase (GPAM)

Proteins:
Glycerol-3-phosphate dehydrogenase [NAD(+)], cytoplasmic (GPD1, P21695); 1-Acyl-sn-glycerol-3-phosphate acyltransferase epsilon (AGPAT5, Q9NUQ2); Phosphatidate cytidylyltransferase 2 (CDS2, O95674); CDP-diacylglycerol--glycerol-3-phosphate 3-phosphatidyltransferase, mitochondrial (PGS1, Q32NB8); Phosphatidylglycerophosphatase and protein-tyrosine phosphatase 1 (PTPMT1, Q8WUK0); Cardiolipin synthase (CRLS1, Q9UJA2); Glycerol-3-phosphate acyltransferase

Genes in the diagram:
GPAM

Metabolites:
CDP-DG(14:0/14:0); Coenzyme A; Cytidine monophosphate; Cytidine triphosphate; Dihydroxyacetone phosphate; Eicosatrienoyl-CoA; Glycerol 3-phosphate; Hydrogen Ion; LysoPA(18:4(6Z,9Z,12Z,15Z)/0:0); NAD; NADH; PG(16:0/16:0); Phosphate; Pyrophosphate; Stearidonoyl-CoA; Water

Summary:
Cardiolipin (CL) is an important component of the inner mitochondrial membrane where it constitutes about 20% of the total lipid composition. It is essential for the optimal function of numerous enzymes that are involved in mitochondrial energy metabolism (Wikipedia). Cardiolipin biosynthesis occurs mainly in the mitochondria, but there also exists an alternative synthesis route for CDP-diacylglycerol that takes place in the endoplasmic reticulum. This second route may supplement this pathway. All membrane-localized enzymes are coloured dark green in the image. First, dihydroxyacetone phosphate (or glycerone phosphate) from glycolysis is used by the cytosolic enzyme glycerol-3-phosphate dehydrogenase [NAD(+)] to synthesize sn-glycerol 3-phosphate. Second, the mitochondrial outer membrane enzyme glycerol-3-phosphate acyltransferase esterifies an acyl-group to the sn-1 position of sn-glycerol 3-phosphate to form 1-acyl-sn-glycerol 3-phosphate (lysophosphatidic acid or LPA). Third, the enzyme 1-acyl-sn-glycerol-3-phosphate acyltransferase converts LPA into phosphatidic acid (PA or 1,2-diacyl-sn-glycerol 3-phosphate) by esterifying an acyl-group to the sn-2 position of the glycerol backbone. PA is then transferred to the inner mitochondrial membrane to continue cardiolipin synthesis. Fourth, magnesium-dependent phosphatidate cytidylyltransferase catalyzes the conversion of PA into CDP-diacylglycerol. Fifth, CDP-diacylglycerol--glycerol-3-phosphate 3-phosphatidyltransferase synthesizes phosphatidylglycerophosphate (PGP). Sixth, phosphatidylglycerophosphatase and protein-tyrosine phosphatase dephosphorylates PGP to form phosphatidylglycerol (PG). Last, cardiolipin synthase catalyzes the synthesis of cardiolipin by transferring a phosphatidyl group from a second CDP-diacylglycerol to PG. It requires a divalent metal cation cofactor.

References:
PMID 16678169, PMID 21173190, PMID 22409430, PMID 16460752, PMID 24549054, PMID 7772607, PMID 14702039, PMID 17974005